One subsystem of SRR9220002.asm1 (Gibbons-Lab/2021_microbiome_course_data), a genome-scale metabolic model of an organism or community that the file does not name: 7 reactions and 1 gene.
The model file names no subsystems; reactions are grouped by the subsystem or pathway that their identifiers have in BiGG, VMH, KEGG or MetaCyc, so a group may be only a fragment of its pathway.

1. Levulinate CoA ligase
   4 Oxopentanoate + ATP + CoA → 4 Oxopentanoyl CoA + AMP + Diphosphate  (cytosol)

2. 4 Oxopentanoyl CoA 4 dehydrogenase (NAD)
   4 Oxopentanoyl CoA + H+ + NADH → 4 Hydroxypentanoyl CoA + NAD+  (cytosol)
   Genes: k141_28_178

3. 4 Hydroxypentanoyl CoA kinase
   4 Hydroxypentanoyl CoA + ATP → 4 Phosphooxypentanoyl CoA + ADP + H+  (cytosol)

4. 4 (Phosphooxy pentanoyl CoA mutase
   4 Phosphooxypentanoyl CoA → 3 Pentenoyl CoA + Phosphate  (cytosol)

5. 4 (Phosphooxy pentanoyl CoA mutase
   3 Pentenoyl CoA ⇌ 2 Pentenoyl CoA  (cytosol)

6. 4 (Phosphooxy pentanoyl CoA mutase
   2 Pentenoyl CoA + H2O → 3-Hydroxypentoyl-CoA  (cytosol)

7. 4 Oxopentanoyl CoA 4 dehydrogenase (NADP)
   4 Oxopentanoyl CoA + H+ + NADPH → 4 Hydroxypentanoyl CoA + NADP+  (cytosol)
   Genes: k141_28_178

Subsystem: Alternate Carbon, Levulinate Metabolism